One subsystem of Alcanivorax-pacificus (paromita98/RECONSTRUCTION-OF-GENOME-SCALE-METABOLIC-MODEL), a genome-scale metabolic model of Isoalcanivorax pacificus: 31 reactions and 5 genes.

- H2O + O2 + Glycine -> NH3 + H2O2 + Glyoxalate in the cytosol. glycine:oxygen oxidoreductase (deaminating) (EC 1.4.3.3, 1.4.3.19), no gene assigned.
- H2O + Glyoxalate + Butyryl-CoA -> H+ + CoA + 3-Ethylmalate in the cytosol. butanoyl-CoA:glyoxylate C-butanoyltransferase (thioester-hydrolysing, 1-carboxypropyl-forming) (EC 2.3.3.7, 4.1.3.10), no gene assigned.
- NAD + Ethanol <-> H+ + NADH + Acetaldehyde in the cytosol. Ethanol:NAD+ oxidoreductase (EC 1.1.1.1), no gene assigned.
- TPP + Acetaldehyde <-> 2-Hydroxyethyl-ThPP in the cytosol. rxn00544 (EC 4.1.1.1), no gene assigned.
- NAD + D-erythro-3-Methylmalate -> CO2 + NADH + 2-Oxobutyrate in the cytosol. (2R,3S)-3-methylmalate:NAD+ oxidoreductase (EC 1.1.1.85), encoded by NZ_CP004387_1_1827443_1828501 or NZ_CP004387_1_771838_770687.
- NAD + Glycerol <-> H+ + NADH + D-Glyceraldehyde in the cytosol. Glycerol:NAD+ oxidoreductase (EC 1.1.1.1), no gene assigned.
- NAD + Retinol <-> H+ + Retinal + NADH in the cytosol. Retinol:NAD+ oxidoreductase (EC 1.1.1.1), no gene assigned.
- H+ + NADH + Propanal <-> NAD + Optal in the cytosol. Propane-1,3-diol:NAD+ 1-oxidoreductase (EC 1.1.1.1), no gene assigned.
- NAD + 2-phenylethanol <-> H+ + NADH + alpha-Tolualdehyde in the cytosol. Phenylethylalcohol:NAD+ oxidoreductase (EC 1.1.1.1), no gene assigned.
- H+ + 3MOP -> CO2 + 2-Methylbutanal in the cytosol. (3S)-3-Methyl-2-oxopentanoate carboxy-lyase (EC 4.1.1.72), no gene assigned.
- NAD + Tyrosol <-> H+ + NADH + 4-Hydroxyphenylacetaldehyde in the cytosol. 4-Hydroxyphenylethanol:NAD+ oxidoreductase (EC 1.1.1.1), no gene assigned.
- NAD + 3-Isopropylmalate <-> H+ + NADH + 2-isopropyl-3-oxosuccinate in the cytosol. 3-Isopropylmalate:NAD+ oxidoreductase (EC 1.1.1.85), encoded by NZ_CP004387_1_1827443_1828501 or NZ_CP004387_1_771838_770687.
- NAD + 5beta-Cholestane-3alpha,7alpha,26-triol <-> H+ + NADH + 3alpha,7alpha-Dihydroxy-5beta-cholestan-26-al in the cytosol. rxn03282 (EC 1.1.1.1), no gene assigned.
- NAD + 3,4-Dihydroxyphenylethyleneglycol <-> H+ + NADH + 3,4-Dihydroxymandelaldehyde in the cytosol. 3,4-Dihydroxyphenylethyleneglycol:NAD+ oxidoreductase (EC 1.1.1.1), no gene assigned.
- NAD + Isoamyl alcohol <-> H+ + NADH + 3-Methylbutanal in the cytosol. 3-Methylbutanol:NAD(P) oxidoreductase (EC 1.1.1.1), no gene assigned.
- H2O + O2 + D-Alanine -> NH3 + Pyruvate + H2O2 in the cytosol. D-alanine:oxygen oxidoreductase (deaminating) (EC 1.4.3.3, 1.4.3.19), no gene assigned.
- H+ + Pyruvate + TPP -> CO2 + 2-Hydroxyethyl-ThPP in the cytosol. pyruvate:thiamin diphosphate acetaldehydetransferase (decarboxylating) (EC 1.2.4.1), encoded by (NZ_CP004387_1_1315113_1313485 or NZ_CP004387_1_705470_707179) and NZ_CP004387_1_707182_707664.
- H+ + Pyruvate -> CO2 + Acetaldehyde in the cytosol. pyruvate carboxy-lyase (acetaldehyde-forming) (EC 4.1.1.1), no gene assigned.
- H2O + O2 + Sarcosine -> H2O2 + Glyoxalate + Methanamine in the cytosol. sarcosine:oxygen oxidoreductase (deaminating) (EC 1.4.3.3, 1.4.3.19), no gene assigned.
- H2O + O2 + N-Ethylglycine -> H2O2 + Glyoxalate + Ethylamine in the cytosol. N-ethylglycine:oxygen oxidoreductase (deaminating) (EC 1.4.3.3, 1.4.3.19), no gene assigned.
- NAD + 1-Naphthalenemethanol <-> H+ + NADH + 1-Naphthaldehyde in the cytosol. 1-hydroxymethylnaphthalene:NAD+ oxidoreductase (EC 1.1.1.1), no gene assigned.
- NAD + (2-Naphthyl)methanol <-> H+ + NADH + 2-Naphthaldehyde in the cytosol. (2-naphthyl)methanol:NAD+ oxidoreductase (EC 1.1.1.1), no gene assigned.
- H+ + NADH + Chloral hydrate -> H2O + NAD + Trichloroethanol in the cytosol. Trichloroethanol:NAD+ oxidoreductase (EC 1.1.1.1), no gene assigned.
- NAD + 3-Isopropylmalate -> CO2 + NADH + 4MOP in the cytosol. 3-isopropylmalate dehydrogenase (EC 1.1.1.85), encoded by NZ_CP004387_1_1827443_1828501 or NZ_CP004387_1_771838_770687.
- H+ + 4MOP -> CO2 + 3-Methylbutanal in the cytosol. 4-Methyl-2-oxopentanoate decarboxylase (EC 4.1.1.1), no gene assigned.
- H+ + NADH + Aldophosphamide <-> NAD + Alcophosphamide in the cytosol. alcophosphamide:NAD+ oxidoreductase (EC 1.1.1.1), no gene assigned.
- NAD + 2-Phenyl-1,3-propanediol monocarbamate <-> H+ + NADH + 3-Carbamoyl-2-phenylpropionaldehyde in the cytosol. 2-phenyl-1,3-propanediol monocarbamate:NAD+ oxidoreductase (EC 1.1.1.1), no gene assigned.
- NAD + 4-Hydroxy-5-phenyltetrahydro-1,3-oxazin-2-one <-> H+ + NADH + 5-Phenyl-1,3-oxazinane-2,4-dione in the cytosol. 4-hydroxy-5-phenyltetrahydro-1,3-oxazin-2-one:NAD+ oxidoreductase (EC 1.1.1.1), no gene assigned.
- NAD + trans-3-Chloro-2-propene-1-ol <-> H+ + NADH + 3-Chloroallyl aldehyde in the cytosol. trans-3-Chloro-2-propene-1-ol:NAD+ oxidoreductase (EC 1.1.1.1), no gene assigned.
- NAD + cis-3-Chloro-2-propene-1-ol <-> H+ + NADH + cis-3-Chloroallyl aldehyde in the cytosol. cis-3-Chloro-2-propene-1-ol:NAD+ oxidoreductase (EC 1.1.1.1), no gene assigned.
- O2 + Glycine -> H+ + H2O2 + Iminoglycine in the cytosol. glycine oxidase (EC 1.4.3.3, 1.4.3.19), no gene assigned.

Genes: NZ_CP004387_1_1315113_1313485, NZ_CP004387_1_705470_707179, NZ_CP004387_1_707182_707664, NZ_CP004387_1_1827443_1828501, NZ_CP004387_1_771838_770687

Subsystem: butanol and isobutanol biosynthesis (engineered)